# De Novo Triacylglycerol Biosynthesis TG(16:1(9Z)/18:1(11Z)/18:3(6Z,9Z,12Z)) (SMP0065524, PW066534)

Organism: Mus musculus
Category: Metabolic

## Summary
A triglyceride (TG, triacylglycerol, TAG, or triacylglyceride) is an ester derived from glycerol and three fatty acids. Triglycerides are the main constituents of body fat in humans and other animals, as well as vegetable fat. They are also present in the blood to enable the bidirectional transference of adipose fat and blood glucose from the liver, and are a major component of human skin oils (Wikipedia). De novo biosynthesis of triglycerides is also known as the phosphatidic acid pathway, and it is mainly associated with the liver and adipose tissue. All membrane-localized enzymes are coloured dark green in the image. First, dihydroxyacetone phosphate (or glycerone phosphate) from glycolysis is used by the cytosolic enzyme glycerol-3-phosphate dehydrogenase [NAD(+)] to synthesize sn-glycerol 3-phosphate. Second, the mitochondrial outer membrane enzyme glycerol-3-phosphate acyltransferase esterifies an acyl-group to the sn-1 position of sn-glycerol 3-phosphate to form 1-acyl-sn-glycerol 3-phosphate (lysophosphatidic acid or LPA). The next three steps are localized to the endoplasmic reticulum membrane. The enzyme 1-acyl-sn-glycerol-3-phosphate acyltransferase converts LPA into phosphatidic acid (1,2-diacyl-sn-glycerol 3-phosphate) by esterifying an acyl-group to the sn-2 position of the glycerol backbone. Next, magnesium-dependent phosphatidate phosphatase catalyzes the conversion of phosphatidic acid into diacylglycerol. Last, the enzyme diacylglycerol O-acyltransferase synthesizes triacylglycerol from diacylglycerol and a fatty acyl-CoA.

## Steps
1. NADH + Dihydroxyacetone phosphate + Hydrogen Ion => NAD + Glycerol 3-phosphate; enzyme: Glycerol-3-phosphate dehydrogenase [NAD(+)], cytoplasmic (Gpd1)
2. Palmitoleyl-CoA + Glycerol 3-phosphate => Coenzyme A + LPA(16:1(9Z)/0:0); enzyme: Glycerol-3-phosphate acyltransferase 1, mitochondrial (Gpam)
3. Transport: LPA(16:1(9Z)/0:0) [Mitochondrial Outer Membrane] => LPA(16:1(9Z)/0:0) [Endoplasmic Reticulum Membrane]
4. LPA(16:1(9Z)/0:0) + cis-Vaccenoyl-CoA => Coenzyme A + PA(16:1(9Z)/18:1(11Z)); enzyme: 1-acyl-sn-glycerol-3-phosphate acyltransferase beta (Agpat2)
5. PA(16:1(9Z)/18:1(11Z)) + Water => DG(16:1(9Z)/18:1(11Z)/0:0) + Phosphate; enzyme: Phosphatidate phosphatase LPIN1 (Lpin1)
6. DG(16:1(9Z)/18:1(11Z)/0:0) + gamma-Linolenoyl-CoA => TG(16:1(9Z)/18:1(11Z)/18:3(6Z,9Z,12Z)) + Coenzyme A; enzyme: Diacylglycerol O-acyltransferase 1 (Dgat1)

## Linked pathways
Glycolysis via Dihydroxyacetone phosphate

## Proteins
Diacylglycerol O-acyltransferase 1 (Dgat1, Q9Z2A7); Glycerol-3-phosphate acyltransferase 1, mitochondrial (Gpam, Q61586); Phosphatidate phosphatase LPIN1 (Lpin1, Q91ZP3); 1-acyl-sn-glycerol-3-phosphate acyltransferase beta (Agpat2, Q8K3K7); Glycerol-3-phosphate dehydrogenase [NAD(+)], cytoplasmic (Gpd1, P13707)

## Metabolites
Coenzyme A; DG(16:1(9Z)/18:1(11Z)/0:0); Dihydroxyacetone phosphate; Glycerol 3-phosphate; Hydrogen Ion; LPA(16:1(9Z)/0:0); NAD; NADH; PA(16:1(9Z)/18:1(11Z)); Palmitoleyl-CoA; Phosphate; TG(16:1(9Z)/18:1(11Z)/18:3(6Z,9Z,12Z)); Water; cis-Vaccenoyl-CoA; gamma-Linolenoyl-CoA